Model Exported from COBRA Toolbox (emilpaulitz/PCM): MetaCyc:palmitate biosynthesis III
Organism: an organism or community that the file does not name
4 reactions and 1 gene.

- Adenosine 5-triphosphate [chloroplast] + Coenzyme A [chloroplast] + [FA0101] FA 16:0 [outerChloroplastEnvelopeMembrane] → Diphosphate, Pyrophosphate [chloroplast] + Adenosine 5-monophosphate [chloroplast] + [FA0705] CoA 16:0 [Palmitoyl-CoA] [outerChloroplastEnvelopeMembrane]. long chain fatty acyl-CoA synthetase (EC 6.2.1.3), encoded by LOC102586347.
- Adenosine 5-triphosphate [chloroplast] + Coenzyme A [chloroplast] + [FA0101] FA 16:1(7Z) [chloroplastMembrane] → Diphosphate, Pyrophosphate [chloroplast] + Adenosine 5-monophosphate [chloroplast] + [FA0705] CoA 16:1(7Z) [cis-hexadec-7-enoyl-CoA] [chloroplastMembrane]. long chain fatty acyl-CoA synthetase (EC 6.2.1.3), encoded by LOC102586347.
- Adenosine 5-triphosphate [chloroplast] + Coenzyme A [chloroplast] + [FA0101] FA 16:2(7Z,10Z) [chloroplastMembrane] → Diphosphate, Pyrophosphate [chloroplast] + Adenosine 5-monophosphate [chloroplast] + [FA0705] CoA 16:2(7Z,10Z) [(7Z,10Z)-Hexadecadienoyl-CoA] [chloroplastMembrane]. long chain fatty acyl-CoA synthetase (EC 6.2.1.3), encoded by LOC102586347.
- Adenosine 5-triphosphate [chloroplast] + Coenzyme A [chloroplast] + [FA0101] FA 16:3(7Z,10Z,13Z) [chloroplastMembrane] → Diphosphate, Pyrophosphate [chloroplast] + Adenosine 5-monophosphate [chloroplast] + [FA0705] CoA 16:3(7Z,10Z,13Z) [(7Z,10Z,13Z)-Hexadecatrienoyl-CoA] [chloroplastMembrane]. long chain fatty acyl-CoA synthetase (EC 6.2.1.3), encoded by LOC102586347.